Limonene and pinene degradation in Acetobacter pasteurianus IFO 3283-32
Subsystem of Path2Models BMID000000141769, a genome-scale metabolic model of Acetobacter pasteurianus IFO 3283-32. It holds 2 reactions and 1 gene.
The model assigns no subsystems; reactions are grouped by the KEGG pathway of their KEGG reaction, so a group may be only a fragment of its pathway. Arrows are two-way because the pipeline did not curate directions.

1. trans-2-Methyl-5-isopropylhexa-2,5-dienoyl-CoA hydro-lyase (MNXR4971_i), EC 4.2.1.17
   3-Hydroxy-2,6-dimethyl-5-methylene-heptanoyl-CoA <-> trans-2-Methyl-5-isopropylhexa-2,5-dienoyl-CoA + H2O  (intracellular)
   Genes: APA32_22590

2. cis-2-Methyl-5-isopropylhexa-2,5-dienoyl-CoA hydro-lyase (MNXR1023_i), EC 4.2.1.17
   3-Hydroxy-2,6-dimethyl-5-methylene-heptanoyl-CoA <-> cis-2-Methyl-5-isopropylhexa-2,5-dienoyl-CoA + H2O  (intracellular)
   Genes: APA32_22590